# Nitrogen cycle - Escherichia coli K-12 BW2952
KEGG pathway ebw01310
Organism: Escherichia coli K-12 BW2952 (Prokaryotes > Bacteria > Enterobacteria > Escherichia)
Genes are placed on KEGG's reference pathway by orthology. The organism may not use every step.
Class: Pathway map

This map is essentially the same as map00910 Nitrogen metabolism, but an emphasis here is how chemical compounds are transformed as a biogeochemical cycle and how different microorganisms are involved in specific transformation processes represented by KEGG module M numbers. They include: nitrogen fixation of converting atmospheric nitrogen to ammonia by diazotrophs, such as Rhizobium and Klebsiella, nitrification or oxidation of ammonia to nitrite and nitrate by denitrifying bacteria, such as Nitrosospira, denitrification or reduction of nitrate ultimately to molecular nitrogen by denitrifying bacteria, such as Pseudomonas, dissimilatory nitrate reduction from nitrate to ammonia by many bacteria including Enterobacteria, and annamox or anaerobic ammonium oxidation for conversion of nitrite and ammonium ion directly to molecular nitrogen by certain Planctomycetota. In the nitrogen cycle, eukaryotes are involved only in the energy-consuming assimilatory nitrate reduction. More details of organism groups responsible for each transformation step can be viewed from Taxonomy mapping.

Dissimilatory nitrate reduction, nitrate => ammonia (module M00530, complete in this genome):
(1) Nitrate => Nitrite. Nitrite + Acceptor + H2O <=> Nitrate + Reduced acceptor (R00798, EC 1.7.99.-). Catalysed by nitrate reductase / nitrite oxidoreductase, alpha subunit: narG (BWG_1052), narZ (BWG_1291); nitrate reductase / nitrite oxidoreductase, beta subunit: narH (BWG_1053), narY (BWG_1290); nitrate reductase gamma subunit: narI (BWG_1055), narV (BWG_1288); nitrate reductase (cytochrome): napA (BWG_1979); nitrate reductase (cytochrome), electron transfer subunit: napB (BWG_1976). Alternatively: Nitrate + Hydroquinone <=> Nitrite + Quinone + H2O (R09497, EC 1.7.5.1). Catalysed by nitrate reductase / nitrite oxidoreductase, alpha subunit: narG, narZ; nitrate reductase / nitrite oxidoreductase, beta subunit: narH, narY; nitrate reductase gamma subunit: narI, narV. Alternatively: 2 Ferrocytochrome + Nitrate <=> 2 Ferricytochrome + Nitrite + H2O (R03071, EC 1.9.6.1). Catalysed by nitrate reductase (cytochrome): napA.
(2) Nitrite => Ammonia. Ammonia + 3 NAD+ + 2 H2O <=> Nitrite + 3 NADH + 3 H+ (R00787, EC 1.7.1.15). Catalysed by nitrite reductase (NADH) large subunit: nirB (BWG_3057); nitrite reductase (NADH) small subunit: nirD (BWG_3058). Alternatively: Ammonia + 2 H2O + 6 Ferricytochrome c <=> Nitrite + 6 Ferrocytochrome c + 6 H+ (R05712, EC 1.7.2.2). Catalysed by nitrite reductase (cytochrome c-552): nrfA (BWG_3784).

Modules complete in this genome:
  Dissimilatory nitrate reduction, nitrate => ammonia (M00530)
